One subsystem of 1496.3076.PATRIC.KEGGprot.bhi (csbl/cdifficile_diet_interactions), a genome-scale metabolic model of an organism or community that the file does not name: 4 reactions and 9 genes.
The model file names no subsystems; reactions are grouped by the subsystem or pathway that their identifiers have in BiGG, VMH, KEGG or MetaCyc, so a group may be only a fragment of its pathway.
The model names genes by KEGG entries, such as pdx:Psed_0821. These are probably homologs, not this organism's own genes.

- cis,cis-Muconate + H+ <-> (+)-Muconolactone in the cytosol. 2,5-Dihydro-5-oxofuran-2-acetate lyase (decyclizing) (EC 5.5.1.1), encoded by pdx:Psed_0821.
- 4-Carboxymuconolactone + H+ -> CO2 + 3-oxoadipate-enol-lactone in the cytosol. 4-Carboxymuconolactone carboxy-lyase (EC 4.1.1.44), encoded by mhu:Mhun_2735 or rsc:RCFBP_11121.
- 3-oxoadipate-enol-lactone + H2O <-> 3-Oxoadipate + H+ in the cytosol. 4-Carboxymethylbut-3-en-4-olide enol-lactonohydrolase (EC 3.1.1.24), encoded by bcl:ABC1120 or hru:Halru_2066 or fsu:Fisuc_1824 or plx:CW734_05815 or play:DNR44_016215.
- 2-Hydroxymuconic semialdehyde + H2O -> Formate + H+ + Oxopent-4-enoate in the cytosol. 2-Hydroxymuconate-Semialdehyde Formylhydrolase (EC 3.7.1.9), encoded by pnp:IJ22_48610.

Genes: pdx:Psed_0821, bcl:ABC1120, hru:Halru_2066, fsu:Fisuc_1824, plx:CW734_05815, play:DNR44_016215, mhu:Mhun_2735, rsc:RCFBP_11121, pnp:IJ22_48610

Subsystem: Benzoate degradation